Phenylpropanoid biosynthesis in Secundilactobacillus similis DSM 23365 = JCM 2765
Subsystem of Lactobacillus similis DSM 23365 = JCM 2765 (Tjmoutinho/Lactobacillus), a genome-scale metabolic model of Secundilactobacillus similis DSM 23365 = JCM 2765. It holds 4 reactions and 1 gene.
The model file names no subsystems; reactions are grouped by the subsystem or pathway that their identifiers have in BiGG, VMH, KEGG or MetaCyc, so a group may be only a fragment of its pathway.

reaction | equation | compartment | EC | gene rule | PMID
rxn05142_c: sinapoyl aldehyde:NAD oxidoreductase | H2O + NAD + Sinapaldehyde ⇌ NADH + 2 H+ + Sinapate | cytosol | 1.2.1.68 | 1423804_._4_._peg_._3133 | -
rxn05143_c: sinapoyl aldehyde:NADP oxidoreductase | H2O + NADP + Sinapaldehyde ⇌ NADPH + 2 H+ + Sinapate | cytosol | 1.2.1.68 | 1423804_._4_._peg_._3133 | -
rxn03970_c: Coniferyl aldehyde:NAD oxidoreductase | H2O + NAD + Ferulaldehyde ⇌ NADH + 2 H+ + Ferulate | cytosol | 1.2.1.68 | 1423804_._4_._peg_._3133 | -
rxn03971_c: Coniferyl aldehyde:NADP oxidoreductase | H2O + NADP + Ferulaldehyde ⇌ NADPH + 2 H+ + Ferulate | cytosol | 1.2.1.68 | 1423804_._4_._peg_._3133 | -